Transport, extracellular in Lactobacillus crispatus JV V01
Subsystem of AGORA2 Lactobacillus crispatus JV V01, a genome-scale metabolic model of Lactobacillus crispatus JV V01, version 2.01. It holds 130 reactions and 129 genes.
Reactions are grouped by the subsystem they have in other AGORA2 strains.

reaction | equation | compartment | EC | gene rule | PMID
4HBZt2: 4-Hydroxybenzoate transport via proton symport | 4-hydroxybenzoate [extracellular] + H+ [extracellular] ⇌ 4-hydroxybenzoate [cytoplasm] + H+ [cytoplasm] | several | - | - | -
ACGApts: N-Acetyl-D-glucosamine transport via PEP:Pyr PTS | N-acetyl-D-glucosamine [extracellular] + Phosphoenolpyruvate [cytoplasm] → N-acetyl-D-glucosamine 6-phosphate(2-) [cytoplasm] + Pyruvate [cytoplasm] | several | 2.7.1.69 | unknown genes and HMPREF0506_RS01715 and unknown gene | -
ACtr: acetate transporter | Acetate [extracellular] ⇌ Acetate [cytoplasm] | several | - | - | -
AKGt2r: 2-oxoglutarate reversible transport via symport | 2-Oxoglutarate [extracellular] + H+ [extracellular] ⇌ 2-Oxoglutarate [cytoplasm] + H+ [cytoplasm] | several | - | HMPREF0506_RS07155 | -
ALAASPabc: L-alanyl-L-aspartate transport via ABC system | L-alanyl-L-aspartate [extracellular] + ATP [cytoplasm] + H2O [cytoplasm] → ADP [cytoplasm] + L-alanyl-L-aspartate [cytoplasm] + H+ [cytoplasm] + phosphate [cytoplasm] | several | - | HMPREF0506_RS04175 or HMPREF0506_RS01225 or HMPREF0506_RS04165 or HMPREF0506_RS01215 or HMPREF0506_RS04180 or HMPREF0506_RS01220 or HMPREF0506_RS01190 or HMPREF0506_RS05455 or HMPREF0506_RS09415 or HMPREF0506_RS05630 or HMPREF0506_RS01195 or HMPREF0506_RS00725 | -
ALAGLNabc: L-alanyl-L-glutamine transport via ABC system | L-alanyl-L-glutamine [extracellular] + ATP [cytoplasm] + H2O [cytoplasm] → ADP [cytoplasm] + L-alanyl-L-glutamine [cytoplasm] + H+ [cytoplasm] + phosphate [cytoplasm] | several | - | HMPREF0506_RS01225 or HMPREF0506_RS04175 or HMPREF0506_RS01215 or HMPREF0506_RS04165 or HMPREF0506_RS04180 or HMPREF0506_RS01220 or HMPREF0506_RS00725 or HMPREF0506_RS01195 or HMPREF0506_RS05630 or HMPREF0506_RS09415 or HMPREF0506_RS05455 or HMPREF0506_RS01190 | -
ALAGLUabc: L-alanyl-L-glutamate transport via ABC system | L-alanyl-L-glutamate [extracellular] + ATP [cytoplasm] + H2O [cytoplasm] → ADP [cytoplasm] + L-alanyl-L-glutamate [cytoplasm] + H+ [cytoplasm] + phosphate [cytoplasm] | several | - | HMPREF0506_RS04175 or HMPREF0506_RS01225 or HMPREF0506_RS01215 or HMPREF0506_RS04165 or HMPREF0506_RS04180 or HMPREF0506_RS01220 or HMPREF0506_RS00725 or HMPREF0506_RS01195 or HMPREF0506_RS05630 or HMPREF0506_RS01190 or HMPREF0506_RS05455 or HMPREF0506_RS09415 | -
ALAGLYabc: L-alanylglycine transport via ABC system | L-alanylglycine [extracellular] + ATP [cytoplasm] + H2O [cytoplasm] → ADP [cytoplasm] + L-alanylglycine [cytoplasm] + H+ [cytoplasm] + phosphate [cytoplasm] | several | - | HMPREF0506_RS04175 or HMPREF0506_RS01225 or HMPREF0506_RS01215 or HMPREF0506_RS04165 or HMPREF0506_RS01220 or HMPREF0506_RS04180 or HMPREF0506_RS09415 or HMPREF0506_RS05455 or HMPREF0506_RS01190 or HMPREF0506_RS01195 or HMPREF0506_RS00725 or HMPREF0506_RS05630 | -
ALAHISabc: L-alanyl-L-histidine transport via ABC system | L-alanyl-L-histidine [extracellular] + ATP [cytoplasm] + H2O [cytoplasm] → ADP [cytoplasm] + L-alanyl-L-histidine [cytoplasm] + H+ [cytoplasm] + phosphate [cytoplasm] | several | - | HMPREF0506_RS04175 or HMPREF0506_RS01225 or HMPREF0506_RS04165 or HMPREF0506_RS01215 or HMPREF0506_RS01220 or HMPREF0506_RS04180 or HMPREF0506_RS01195 or HMPREF0506_RS00725 or HMPREF0506_RS05630 or HMPREF0506_RS09415 or HMPREF0506_RS05455 or HMPREF0506_RS01190 | -
ALALEUabc: L-alanyl-L-leucine transport via ABC system | L-alanyl-L-leucine [extracellular] + ATP [cytoplasm] + H2O [cytoplasm] → ADP [cytoplasm] + L-alanyl-L-leucine [cytoplasm] + H+ [cytoplasm] + phosphate [cytoplasm] | several | - | HMPREF0506_RS04175 or HMPREF0506_RS01225 or HMPREF0506_RS01215 or HMPREF0506_RS04165 or HMPREF0506_RS01220 or HMPREF0506_RS04180 or HMPREF0506_RS00725 or HMPREF0506_RS01195 or HMPREF0506_RS05630 or HMPREF0506_RS09415 or HMPREF0506_RS05455 or HMPREF0506_RS01190 | -
ALAPAT4te: Transport of Alanine via Pat4 | L-alanine [extracellular] ⇌ L-alanine [cytoplasm] | several | - | 491076.4.1226.peg or 491076.4.1838.peg | -
ALATHRabc: L-alanyl-L-threonine transport via ABC system | L-alanyl-L-threonine [extracellular] + ATP [cytoplasm] + H2O [cytoplasm] → ADP [cytoplasm] + L-alanyl-L-threonine [cytoplasm] + H+ [cytoplasm] + phosphate [cytoplasm] | several | - | HMPREF0506_RS04175 or HMPREF0506_RS01225 or HMPREF0506_RS04165 or HMPREF0506_RS01215 or HMPREF0506_RS01220 or HMPREF0506_RS04180 or HMPREF0506_RS05630 or HMPREF0506_RS00725 or HMPREF0506_RS01195 or HMPREF0506_RS09415 or HMPREF0506_RS05455 or HMPREF0506_RS01190 | -
ARBTpts: arbutin transport via PEP:Pyr PTS | Arbutin [extracellular] + Phosphoenolpyruvate [cytoplasm] → Arbutin 6-phosphate [cytoplasm] + Pyruvate [cytoplasm] | several | - | unknown gene and HMPREF0506_RS02115 and HMPREF0506_RS02115 and HMPREF0506_RS01715 and HMPREF0506_RS02115 | -
ARBabc: L-arabinose transport via ABC system | L-arabinose [extracellular] + ATP [cytoplasm] + H2O [cytoplasm] → ADP [cytoplasm] + L-arabinose [cytoplasm] + H+ [cytoplasm] + phosphate [cytoplasm] | several | 3.6.3.17 | (HMPREF0506_RS04660 and HMPREF0506_RS04650 and HMPREF0506_RS04655) or HMPREF0506_RS00260 or HMPREF0506_RS04645 | -
ARGabc: L-arginine transport via ABC system | L-arginine [extracellular] + ATP [cytoplasm] + H2O [cytoplasm] → ADP [cytoplasm] + L-arginine [cytoplasm] + H+ [cytoplasm] + phosphate [cytoplasm] | several | 3.6.3.21 | 491076.4.251_30.peg | -
ASO3t: arsenite transport via diffusion | arsenite [extracellular] ⇌ arsenite [cytoplasm] | several | - | HMPREF0506_RS07855 | -
ASO4t: Arsenate transport via permease | arsenate [extracellular] ⇌ arsenate [cytoplasm] | several | - | HMPREF0506_RS07855 | -
CAt4i: Calcium transport via proton antiport, irreversible | calcium(2+) [extracellular] + H+ [cytoplasm] → calcium(2+) [cytoplasm] + H+ [extracellular] | several | - | - | -
CD2abc1: cadmium transport out via ABC system | ATP [cytoplasm] + Cadmium [cytoplasm] + H2O [cytoplasm] → ADP [cytoplasm] + Cadmium [extracellular] + H+ [cytoplasm] + phosphate [cytoplasm] | several | 3.6.3.3, 3.6.3.46 | HMPREF0506_RS02925 or HMPREF0506_RS08720 | -
CD2t6r: cadmium transport out via antiport, reversible | Cadmium [cytoplasm] + H+ [extracellular] + potassium [extracellular] ⇌ Cadmium [extracellular] + H+ [cytoplasm] + potassium [cytoplasm] | several | - | HMPREF0506_RS07555 | -
Kt1r: potassium transport via uniport reversible (facilitated diffusion) | potassium [extracellular] ⇌ potassium [cytoplasm] | several | - | - | -
ZN2t4: Zinc transport out via antiport | H+ [extracellular] + potassium [extracellular] + Zinc [cytoplasm] ⇌ H+ [cytoplasm] + potassium [cytoplasm] + Zinc [extracellular] | several | - | HMPREF0506_RS07555 | -
ZNabc: zinc transport via ABC system | ATP [cytoplasm] + H2O [cytoplasm] + Zinc [extracellular] → ADP [cytoplasm] + H+ [cytoplasm] + phosphate [cytoplasm] + Zinc [cytoplasm] | several | 3.6.3.5 | HMPREF0506_RS09845 and (HMPREF0506_RS08820 or HMPREF0506_RS09840) and HMPREF0506_RS09850 | -
CELBpts: cellobiose transport via PEPPyr PTS | cellobiose [extracellular] + Phosphoenolpyruvate [cytoplasm] → 6-Phospho-beta-D-glucosyl-(1,4)-D-glucose [cytoplasm] + Pyruvate [cytoplasm] | several | - | ((HMPREF0506_RS09310 or HMPREF0506_RS00585 or HMPREF0506_RS01590 or HMPREF0506_RS06105 or HMPREF0506_RS02860 or HMPREF0506_RS09315 or HMPREF0506_RS02840) and unknown gene) or HMPREF0506_RS02825 | -
CGLYabc: L-cysteinylglycine transport via ABC system | ATP [cytoplasm] + L-cysteinylglycine [extracellular] + H2O [cytoplasm] → ADP [cytoplasm] + L-cysteinylglycine [cytoplasm] + H+ [cytoplasm] + phosphate [cytoplasm] | several | - | HMPREF0506_RS01225 or HMPREF0506_RS04175 or HMPREF0506_RS01215 or HMPREF0506_RS04165 or HMPREF0506_RS01220 or HMPREF0506_RS04180 or HMPREF0506_RS09415 or HMPREF0506_RS01190 or HMPREF0506_RS05455 or HMPREF0506_RS00725 or HMPREF0506_RS01195 or HMPREF0506_RS05630 | -
CO2t: CO2 Transporter via Diffusion | CO2 [extracellular] ⇌ CO2 [cytoplasm] | several | - | - | -
COBALTt5: cobalt transport in/out via permease (no H+) | Co2+ [cytoplasm] ⇌ Co2+ [extracellular] | several | - | HMPREF0506_RS08595 | -
DALAt2r: D-Alanine Transport via Proton Symport | D-alanine [extracellular] + H+ [extracellular] ⇌ D-alanine [cytoplasm] + H+ [cytoplasm] | several | - | HMPREF0506_RS06125 or HMPREF0506_RS09175 or (unknown gene and (HMPREF0506_RS06125 or HMPREF0506_RS09175)) | -
DEXTRINabc: Dextrin uptake via ABC transporter | ATP [cytoplasm] + Dextrin [extracellular] + H2O [cytoplasm] → ADP [cytoplasm] + Dextrin [cytoplasm] + H+ [cytoplasm] + phosphate [cytoplasm] | several | - | - | -
DSERt2r: d_Serine transport via proton symport | H+ [extracellular] + D-serine [extracellular] ⇌ H+ [cytoplasm] + D-serine [cytoplasm] | several | - | HMPREF0506_RS06125 or HMPREF0506_RS09175 | -
D_LACt2: D-Lactate Transport via Proton Symport | H+ [extracellular] + D-lactate [extracellular] ⇌ H+ [cytoplasm] + D-lactate [cytoplasm] | several | - | - | -
FE3abc: iron (III) transport via ABC system | ATP [cytoplasm] + Fe3+ [extracellular] + H2O [cytoplasm] → ADP [cytoplasm] + Fe3+ [cytoplasm] + H+ [cytoplasm] + phosphate [cytoplasm] | several | 3.6.3.30 | - | -
FRUpts: D-fructose transport via PEP:Pyr PTS | D-Fructose [extracellular] + Phosphoenolpyruvate [cytoplasm] → D-Fructose 1-phosphate [cytoplasm] + Pyruvate [cytoplasm] | several | - | HMPREF0506_RS01715 and (HMPREF0506_RS00535 or HMPREF0506_RS09830) and (HMPREF0506_RS00535 or HMPREF0506_RS09830 or HMPREF0506_RS00545) and (HMPREF0506_RS00545 or HMPREF0506_RS00535 or HMPREF0506_RS09830) and unknown gene | -
GALTpts: Galactitol transport via PEP:Pyr PTS | galactitol [extracellular] + Phosphoenolpyruvate [cytoplasm] → Galactitol 1-phosphate [cytoplasm] + Pyruvate [cytoplasm] | several | - | HMPREF0506_RS01715 and HMPREF0506_RS00480 and unknown gene and HMPREF0506_RS00485 and HMPREF0506_RS00475 | -
GALabc: D-galactose transport via ABC system | ATP [cytoplasm] + D-Galactose [extracellular] + H2O [cytoplasm] → ADP [cytoplasm] + D-Galactose [cytoplasm] + H+ [cytoplasm] + phosphate [cytoplasm] | several | 3.6.3.17 | - | -
GALt1r: Galactose Transport (Uniport) | D-Galactose [extracellular] ⇌ D-Galactose [cytoplasm] | several | - | - | -
GAMpts: D-glucosamine transport via PEP:Pyr PTS | D-Glucosamine [extracellular] + Phosphoenolpyruvate [cytoplasm] → D-Glucosamine 6-phosphate [cytoplasm] + Pyruvate [cytoplasm] | several | - | unknown gene and HMPREF0506_RS01715 | -
GLCabc: D-glucose transport via ABC system | ATP [cytoplasm] + D-glucose [extracellular] + H2O [cytoplasm] → ADP [cytoplasm] + D-glucose [cytoplasm] + H+ [cytoplasm] + phosphate [cytoplasm] | several | 3.6.3.17 | (HMPREF0506_RS04650 and HMPREF0506_RS04660 and HMPREF0506_RS04655) or HMPREF0506_RS00260 or HMPREF0506_RS04645 | -
GLCpts: D-glucose transport via PEP:Pyr PTS | D-glucose [extracellular] + Phosphoenolpyruvate [cytoplasm] → D-Glucose 6-phosphate [cytoplasm] + Pyruvate [cytoplasm] | several | - | unknown genes and HMPREF0506_RS01715 and unknown gene | -
GLNabc: L-glutamine transport via ABC system | ATP [cytoplasm] + L-glutamine [extracellular] + H2O [cytoplasm] → ADP [cytoplasm] + L-glutamine [cytoplasm] + H+ [cytoplasm] + phosphate [cytoplasm] | several | 3.6.3.21 | HMPREF0506_RS09015 and (HMPREF0506_RS09055 or HMPREF0506_RS09010) and (HMPREF0506_RS09005 or HMPREF0506_RS09000) | -
GLYASNabc: Glycyl-L-asparagine transport via ABC system | ATP [cytoplasm] + Glycyl-L-asparagine [extracellular] + H2O [cytoplasm] → ADP [cytoplasm] + Glycyl-L-asparagine [cytoplasm] + H+ [cytoplasm] + phosphate [cytoplasm] | several | - | HMPREF0506_RS01225 or HMPREF0506_RS04175 or HMPREF0506_RS04165 or HMPREF0506_RS01215 or HMPREF0506_RS01220 or HMPREF0506_RS04180 or HMPREF0506_RS01195 or HMPREF0506_RS00725 or HMPREF0506_RS05630 or HMPREF0506_RS05455 or HMPREF0506_RS01190 or HMPREF0506_RS09415 | -
GLYASPabc: Glycyl-L-aspartate transport via ABC system | ATP [cytoplasm] + Glycyl-L-aspartate [extracellular] + H2O [cytoplasm] → ADP [cytoplasm] + Glycyl-L-aspartate [cytoplasm] + H+ [cytoplasm] + phosphate [cytoplasm] | several | - | HMPREF0506_RS01225 or HMPREF0506_RS04175 or HMPREF0506_RS04165 or HMPREF0506_RS01215 or HMPREF0506_RS01220 or HMPREF0506_RS04180 or HMPREF0506_RS05630 or HMPREF0506_RS00725 or HMPREF0506_RS01195 or HMPREF0506_RS05455 or HMPREF0506_RS01190 or HMPREF0506_RS09415 | -
GLYC3Pabc: sn-Glycerol 3-phosphate transport via ABC system | ATP [cytoplasm] + Glycerol 3-phosphate [extracellular] + H2O [cytoplasm] → ADP [cytoplasm] + Glycerol 3-phosphate [cytoplasm] + H+ [cytoplasm] + phosphate [cytoplasm] | several | 3.6.3.20 | HMPREF0506_RS08570 or HMPREF0506_RS08590 or HMPREF0506_RS04860 or HMPREF0506_RS08580 | -
GLYCYSabc: Gly-Cys ABC transporter | ATP [cytoplasm] + Gly-Cys [extracellular] + H2O [cytoplasm] → ADP [cytoplasm] + Gly-Cys [cytoplasm] + H+ [cytoplasm] + phosphate [cytoplasm] | several | - | HMPREF0506_RS01225 or HMPREF0506_RS04175 or HMPREF0506_RS01215 or HMPREF0506_RS04165 or HMPREF0506_RS01220 or HMPREF0506_RS04180 or HMPREF0506_RS01195 or HMPREF0506_RS00725 or HMPREF0506_RS05630 or HMPREF0506_RS09415 or HMPREF0506_RS05455 or HMPREF0506_RS01190 | -
GLYCt: Glycerol Transport via Channel | Glycerol [cytoplasm] ⇌ Glycerol [extracellular] | several | - | HMPREF0506_RS05400 or HMPREF0506_RS00065 | -
GLYGLNabc: Glycyl-L-glutamine transport via ABC system | ATP [cytoplasm] + Glycyl-L-glutamine [extracellular] + H2O [cytoplasm] → ADP [cytoplasm] + Glycyl-L-glutamine [cytoplasm] + H+ [cytoplasm] + phosphate [cytoplasm] | several | - | HMPREF0506_RS04175 or HMPREF0506_RS01225 or HMPREF0506_RS04165 or HMPREF0506_RS01215 or HMPREF0506_RS01220 or HMPREF0506_RS04180 or HMPREF0506_RS05630 or HMPREF0506_RS01195 or HMPREF0506_RS00725 or HMPREF0506_RS09415 or HMPREF0506_RS01190 or HMPREF0506_RS05455 | -
GLYGLUabc: Glycyl-L-glutamate transport via ABC system | ATP [cytoplasm] + Glycyl-L-glutamate [extracellular] + H2O [cytoplasm] → ADP [cytoplasm] + Glycyl-L-glutamate [cytoplasm] + H+ [cytoplasm] + phosphate [cytoplasm] | several | - | HMPREF0506_RS01225 or HMPREF0506_RS04175 or HMPREF0506_RS01215 or HMPREF0506_RS04165 or HMPREF0506_RS04180 or HMPREF0506_RS01220 or HMPREF0506_RS09415 or HMPREF0506_RS01190 or HMPREF0506_RS05455 or HMPREF0506_RS05630 or HMPREF0506_RS01195 or HMPREF0506_RS00725 | -
GLYLEUPEPT1tc: Transport of Glycylleucine by the Apical Pept1 Amino Acid Transporters | Glycylleucine [extracellular] + H+ [extracellular] → Glycylleucine [cytoplasm] + H+ [cytoplasm] | several | - | HMPREF0506_RS01225 or HMPREF0506_RS04175 or HMPREF0506_RS04165 or HMPREF0506_RS01215 or HMPREF0506_RS01220 or HMPREF0506_RS04180 or HMPREF0506_RS09415 or HMPREF0506_RS05455 or HMPREF0506_RS01190 or HMPREF0506_RS01195 or HMPREF0506_RS00725 or HMPREF0506_RS05630 | -
GLYMETabc: Glycyl-L-methionine transport via ABC system | ATP [cytoplasm] + Glycyl-L-methionine [extracellular] + H2O [cytoplasm] → ADP [cytoplasm] + Glycyl-L-methionine [cytoplasm] + H+ [cytoplasm] + phosphate [cytoplasm] | several | - | HMPREF0506_RS04175 or HMPREF0506_RS01225 or HMPREF0506_RS01215 or HMPREF0506_RS04165 or HMPREF0506_RS04180 or HMPREF0506_RS01220 or HMPREF0506_RS09415 or HMPREF0506_RS05455 or HMPREF0506_RS01190 or HMPREF0506_RS01195 or HMPREF0506_RS00725 or HMPREF0506_RS05630 | -
GLYPHEabc: Glycyl-L-phenylalanine transport via ABC system | ATP [cytoplasm] + Glycylphenylalanine [extracellular] + H2O [cytoplasm] → ADP [cytoplasm] + Glycylphenylalanine [cytoplasm] + H+ [cytoplasm] + phosphate [cytoplasm] | several | - | HMPREF0506_RS04175 or HMPREF0506_RS01225 or HMPREF0506_RS04165 or HMPREF0506_RS01215 or HMPREF0506_RS04180 or HMPREF0506_RS01220 or HMPREF0506_RS05455 or HMPREF0506_RS01190 or HMPREF0506_RS09415 or HMPREF0506_RS00725 or HMPREF0506_RS01195 or HMPREF0506_RS05630 | -
GLYPROabc: Glycyl-L-proline transport via ABC system | ATP [cytoplasm] + Glycylproline [extracellular] + H2O [cytoplasm] → ADP [cytoplasm] + Glycylproline [cytoplasm] + H+ [cytoplasm] + phosphate [cytoplasm] | several | - | HMPREF0506_RS01225 or HMPREF0506_RS04175 or HMPREF0506_RS01215 or HMPREF0506_RS04165 or HMPREF0506_RS01220 or HMPREF0506_RS04180 or HMPREF0506_RS01190 or HMPREF0506_RS05455 or HMPREF0506_RS09415 or HMPREF0506_RS05630 or HMPREF0506_RS00725 or HMPREF0506_RS01195 | -
GLYTYRabc: Glycyl-L-tyrosine transport via ABC system | ATP [cytoplasm] + Glycyl-L-tyrosine [extracellular] + H2O [cytoplasm] → ADP [cytoplasm] + Glycyl-L-tyrosine [cytoplasm] + H+ [cytoplasm] + phosphate [cytoplasm] | several | - | HMPREF0506_RS01225 or HMPREF0506_RS04175 or HMPREF0506_RS04165 or HMPREF0506_RS01215 or HMPREF0506_RS04180 or HMPREF0506_RS01220 or HMPREF0506_RS01195 or HMPREF0506_RS00725 or HMPREF0506_RS05630 or HMPREF0506_RS09415 or HMPREF0506_RS05455 or HMPREF0506_RS01190 | -
GLYt2r: Glycine Reversible Transport via Proton Symport | Glycine [extracellular] + H+ [extracellular] ⇌ Glycine [cytoplasm] + H+ [cytoplasm] | several | - | 491076.4.1226_7.peg or 491076.4.1838_7.peg | -
H2Ot: H2O Transport via Diffusion | H2O [extracellular] ⇌ H2O [cytoplasm] | several | - | - | -
HEMEti: Heme transport via ABC system | ATP [cytoplasm] + H2O [cytoplasm] + Protoheme [extracellular] → ADP [cytoplasm] + H+ [cytoplasm] + Protoheme [cytoplasm] + phosphate [cytoplasm] | several | 3.6.3.41 | - | -
HG2abc: Mercury (Hg+2) ABC transporter | ATP [cytoplasm] + H2O [cytoplasm] + Hg2+ [cytoplasm] → ADP [cytoplasm] + H+ [cytoplasm] + Hg2+ [extracellular] + phosphate [cytoplasm] | several | - | HMPREF0506_RS08720 or HMPREF0506_RS02925 | -
HISCAT1: Transport of L-Histidine by Y+ Transporter | L-histidine [cytoplasm] ⇌ L-histidine [extracellular] | several | - | 491076.4.1227_16.peg | -
HMPyrABC: Hydroxymethylpyrimidine transport via ABC | 4-Amino-5-hydroxymethyl-2-methylpyrimidine [extracellular] + ATP [cytoplasm] + H2O [cytoplasm] → 4-Amino-5-hydroxymethyl-2-methylpyrimidine [cytoplasm] + ADP [cytoplasm] + H+ [cytoplasm] + phosphate [cytoplasm] | several | - | 491076.4.1565_28.peg or 491076.4.1566_29.peg or 491076.4.1809_26.peg | -
HYXNt: Hypoxanthine Transport | Hypoxanthine [extracellular] ⇌ Hypoxanthine [cytoplasm] | several | - | HMPREF0506_RS08670 or HMPREF0506_RS05895 | -
ILEt2r: L-isoleucine reversible transport via proton symport | H+ [extracellular] + L-isoleucine [extracellular] ⇌ H+ [cytoplasm] + L-isoleucine [cytoplasm] | several | - | HMPREF0506_RS07030 or HMPREF0506_RS03465 | -
ILEt4: Transport of L-Isoleucine  via Sodium Symport | L-isoleucine [extracellular] + Sodium [extracellular] → L-isoleucine [cytoplasm] + Sodium [cytoplasm] | several | - | 491076.4.1406_27.peg or 491076.4.428_27.peg | -
LACTLt: Lactulose transport via proton symport | H+ [extracellular] + Lactulose [extracellular] ⇌ H+ [cytoplasm] + Lactulose [cytoplasm] | several | - | - | -
LCTSabc: lactose transport via ABC system (import) | ATP [cytoplasm] + H2O [cytoplasm] + Lactose [extracellular] → ADP [cytoplasm] + H+ [cytoplasm] + Lactose [cytoplasm] + phosphate [cytoplasm] | several | - | - | -
LEUt2r: L-leucine reversible transport via proton symport | H+ [extracellular] + L-leucine [extracellular] ⇌ H+ [cytoplasm] + L-leucine [cytoplasm] | several | - | HMPREF0506_RS03465 or HMPREF0506_RS07030 | -
LEUt4: Transport of L-Leucine via Sodium Symport | L-leucine [extracellular] + Sodium [extracellular] → L-leucine [cytoplasm] + Sodium [cytoplasm] | several | - | 491076.4.1406_27.peg or 491076.4.428_27.peg | -
LYSt2r: L-lysine reversible transport via proton symport | H+ [extracellular] + L-lysine [extracellular] ⇌ H+ [cytoplasm] + L-lysine [cytoplasm] | several | - | 491076.4.1580_25.peg or 491076.4.1581_23_24.peg or 491076.4.1581_23_24.peg | -
L_LACt2r: L-Lactate Reversible Transport via Proton Symport | H+ [extracellular] + L-lactate [extracellular] ⇌ H+ [cytoplasm] + L-lactate [cytoplasm] | several | - | HMPREF0506_RS04420 or HMPREF0506_RS09855 | -
MALNAt: na1[c]/malate symporter | L-malate [extracellular] + Sodium [extracellular] ⇌ L-malate [cytoplasm] + Sodium [cytoplasm] | several | - | HMPREF0506_RS07155 | -
MALt2r: L-malate reversible transport via proton symport | H+ [extracellular] + L-malate [extracellular] ⇌ H+ [cytoplasm] + L-malate [cytoplasm] | several | - | HMPREF0506_RS07155 | -
MALTHXabc: maltohexaose transport via ABC system | ATP [cytoplasm] + H2O [cytoplasm] + Maltohexaose [extracellular] → ADP [cytoplasm] + H+ [cytoplasm] + Maltohexaose [cytoplasm] + phosphate [cytoplasm] | several | - | HMPREF0506_RS06375 or HMPREF0506_RS06380 or HMPREF0506_RS06365 or HMPREF0506_RS06370 | -
MALTTRabc: Maltotriose transport via ABC system | ATP [cytoplasm] + H2O [cytoplasm] + maltotriose [extracellular] → ADP [cytoplasm] + H+ [cytoplasm] + maltotriose [cytoplasm] + phosphate [cytoplasm] | several | 3.6.3 | HMPREF0506_RS06365 and HMPREF0506_RS06380 and HMPREF0506_RS06370 and HMPREF0506_RS06375 | -
MALTabc: maltose transport via ABC system | ATP [cytoplasm] + H2O [cytoplasm] + Maltose [extracellular] → ADP [cytoplasm] + H+ [cytoplasm] + Maltose [cytoplasm] + phosphate [cytoplasm] | several | 3.6.3.19 | HMPREF0506_RS06365 or (HMPREF0506_RS04660 and HMPREF0506_RS04650 and HMPREF0506_RS04655) or HMPREF0506_RS00260 or HMPREF0506_RS04645 or (HMPREF0506_RS06380 and HMPREF0506_RS06375 and HMPREF0506_RS06370) | -
MALTpts: maltose transport via PEP:Pyr PTS | Maltose [extracellular] + Phosphoenolpyruvate [cytoplasm] → Maltose 6-phosphate [cytoplasm] + Pyruvate [cytoplasm] | several | - | unknown gene and HMPREF0506_RS01715 and unknown genes | -
MANTRabc: mannotriose transport via ABC transporter | ATP [cytoplasm] + H2O [cytoplasm] + mannotriose (beta-1,4) [extracellular] → ADP [cytoplasm] + H+ [cytoplasm] + mannotriose (beta-1,4) [cytoplasm] + phosphate [cytoplasm] | several | - | - | -
MANabc: mannose transport via ABC transporter | ATP [cytoplasm] + H2O [cytoplasm] + D-Mannose [extracellular] → ADP [cytoplasm] + H+ [cytoplasm] + D-Mannose [cytoplasm] + phosphate [cytoplasm] | several | - | - | -
MANpts: D-mannose transport via PEP:Pyr PTS | D-Mannose [extracellular] + Phosphoenolpyruvate [cytoplasm] → D-Mannose 6-phosphate [cytoplasm] + Pyruvate [cytoplasm] | several | - | HMPREF0506_RS09155 or (HMPREF0506_RS09145 and HMPREF0506_RS09145 and HMPREF0506_RS09150 and HMPREF0506_RS01715 and unknown gene) | -
METALAabc: L-methionyl-L-alanine transport via ABC system | ATP [cytoplasm] + H2O [cytoplasm] + L-methionyl-L-alanine [extracellular] → ADP [cytoplasm] + H+ [cytoplasm] + L-methionyl-L-alanine [cytoplasm] + phosphate [cytoplasm] | several | - | HMPREF0506_RS01225 or HMPREF0506_RS04175 or HMPREF0506_RS01215 or HMPREF0506_RS04165 or HMPREF0506_RS01220 or HMPREF0506_RS04180 or HMPREF0506_RS01195 or HMPREF0506_RS00725 or HMPREF0506_RS05630 or HMPREF0506_RS09415 or HMPREF0506_RS05455 or HMPREF0506_RS01190 | -
METDabc: D-methionine transport via ABC system | ATP [cytoplasm] + H2O [cytoplasm] + D-Methionine [extracellular] → ADP [cytoplasm] + H+ [cytoplasm] + D-Methionine [cytoplasm] + phosphate [cytoplasm] | several | - | unknown gene and HMPREF0506_RS07125 and (HMPREF0506_RS05645 or HMPREF0506_RS07115) | -
METSOX1abc: L-methionine S-oxide transport via ABC system | ATP [cytoplasm] + H2O [cytoplasm] + L-Methionine Sulfoxide [extracellular] → ADP [cytoplasm] + H+ [cytoplasm] + L-Methionine Sulfoxide [cytoplasm] + phosphate [cytoplasm] | several | - | unknown gene and HMPREF0506_RS07125 and (HMPREF0506_RS05645 or HMPREF0506_RS07115) | -
METSOX2abc: L-methionine R-oxide transport via ABC system | ATP [cytoplasm] + H2O [cytoplasm] + L-methionine-R-sulfoxide [extracellular] → ADP [cytoplasm] + H+ [cytoplasm] + L-methionine-R-sulfoxide [cytoplasm] + phosphate [cytoplasm] | several | - | unknown gene and HMPREF0506_RS07125 and (HMPREF0506_RS05645 or HMPREF0506_RS07115) | -
METabc: L-methionine transport via ABC system | ATP [cytoplasm] + H2O [cytoplasm] + L-methionine [extracellular] → ADP [cytoplasm] + H+ [cytoplasm] + L-methionine [cytoplasm] + phosphate [cytoplasm] | several | - | 491076.4.1134_25.peg or 491076.4.1424_25.peg or 491076.4.1425_23.peg or 491076.4.1426_24.peg or 491076.4.1440_28.peg or 491076.4.1441_27.peg or 491076.4.1442_26.peg | -
MK7te: Menaquinone secretion (menaquinone 7) | Menaquinone 7 [extracellular] → Menaquinone 7 [cytoplasm] | several | - | - | -
MNLpts: mannitol transport via PEP:Pyr PTS | D-Mannitol [extracellular] + Phosphoenolpyruvate [cytoplasm] → D-Mannitol 1-phosphate [cytoplasm] + Pyruvate [cytoplasm] | several | - | HMPREF0506_RS09195 and unknown gene and HMPREF0506_RS09200 and HMPREF0506_RS09195 and HMPREF0506_RS01715 | -
MNt2: manganese transport in via proton symport | H+ [extracellular] + Mn2+ [extracellular] → H+ [cytoplasm] + Mn2+ [cytoplasm] | several | - | HMPREF0506_RS03420 | -
NAt3: sodium transport out via proton antiport | H+ [extracellular] + Sodium [cytoplasm] → H+ [cytoplasm] + Sodium [extracellular] | several | - | HMPREF0506_RS06015 or (HMPREF0506_RS06015 and WP_005720946.1) | -
NH4tb: Transport of Ammonium ion | Ammonium [extracellular] ⇌ Ammonium [cytoplasm] | several | 3.2.1.18 | - | -
NMNP: NMN permease | NMN [extracellular] → NMN [cytoplasm] | several | - | - | -
O2t5i: O2 transport in via diffusion | O2 [extracellular] → O2 [cytoplasm] | several | - | - | -
OCDCAt2: Octadecanoate transport via proton symport | H+ [extracellular] + octadecanoate (n-C18:0) [extracellular] → H+ [cytoplasm] + octadecanoate (n-C18:0) [cytoplasm] | several | - | - | -
PBt: Lead (Pb+2) ABC transporter | ATP [cytoplasm] + H2O [cytoplasm] + Lead [cytoplasm] → ADP [cytoplasm] + H+ [cytoplasm] + Lead [extracellular] + phosphate [cytoplasm] | several | - | HMPREF0506_RS02925 or HMPREF0506_RS08720 | -
PHEt2r: L-phenylalanine reversible transport via proton symport | H+ [extracellular] + L-phenylalanine [extracellular] ⇌ H+ [cytoplasm] + L-phenylalanine [cytoplasm] | several | - | - | -
PIabc: phosphate transport via ABC system | ATP [cytoplasm] + H2O [cytoplasm] + phosphate [extracellular] → ADP [cytoplasm] + H+ [cytoplasm] + 2 phosphate [cytoplasm] | several | 3.6.3.27 | (HMPREF0506_RS06455 or HMPREF0506_RS07680 or HMPREF0506_RS07685) and (HMPREF0506_RS06450 or HMPREF0506_RS07675) and (HMPREF0506_RS07665 or HMPREF0506_RS06440) and (HMPREF0506_RS07670 or HMPREF0506_RS06445) | -
PNTOabc: Pantothenate transport via ECF transporter | ATP [cytoplasm] + H2O [cytoplasm] + (R)-Pantothenate [extracellular] → ADP [cytoplasm] + H+ [cytoplasm] + phosphate [cytoplasm] + (R)-Pantothenate [cytoplasm] | several | - | 491076.4.1076.peg or 491076.4.1195.peg | -
PROt2r: L-Proline Reversible Transport via Proton Symport | H+ [extracellular] + L-proline [extracellular] ⇌ H+ [cytoplasm] + L-proline [cytoplasm] | several | - | - | -
PTRCabc: Putrescine-ABC transport | ATP [cytoplasm] + H2O [cytoplasm] + Putrescine [extracellular] → ADP [cytoplasm] + H+ [cytoplasm] + phosphate [cytoplasm] + Putrescine [cytoplasm] | several | 3.6.3.31 | (HMPREF0506_RS05805 or HMPREF0506_RS02055) and unknown gene and (HMPREF0506_RS05815 or HMPREF0506_RS02050) and unknown genes and (HMPREF0506_RS02065 or HMPREF0506_RS05820) and (HMPREF0506_RS02060 or HMPREF0506_RS05810) | -
PYDXNabc: Pyridoxine transport via ECF transporter | ATP [cytoplasm] + H2O [cytoplasm] + Pyridoxine [extracellular] → ADP [cytoplasm] + H+ [cytoplasm] + phosphate [cytoplasm] + Pyridoxine [cytoplasm] | several | - | 491076.4.1013_17.peg | -
Q8abc: Ubiquinone-8 uptake via ABC transporter | ATP [cytoplasm] + H2O [cytoplasm] + Ubiquinone-8 [extracellular] → ADP [cytoplasm] + H+ [cytoplasm] + phosphate [cytoplasm] + Ubiquinone-8 [cytoplasm] | several | - | - | -
RIBFLVt2r: riboflavin transport in via proton symport reversible | H+ [extracellular] + Riboflavin [extracellular] ⇌ H+ [cytoplasm] + Riboflavin [cytoplasm] | several | - | HMPREF0506_RS06770 | -
RIBFLVt3: Riboflavin Transport (ATP Dependent) | ATP [cytoplasm] + H2O [cytoplasm] + Riboflavin [extracellular] → ADP [cytoplasm] + H+ [cytoplasm] + phosphate [cytoplasm] + Riboflavin [cytoplasm] | several | - | 491076.4.1354.peg | -
SALCpts: salicin transport via PEP:Pyr PTS | Phosphoenolpyruvate [cytoplasm] + Salicin [extracellular] → Pyruvate [cytoplasm] + Salicin 6-phosphate [cytoplasm] | several | - | HMPREF0506_RS02115 and HMPREF0506_RS02115 and unknown gene and HMPREF0506_RS02115 and HMPREF0506_RS01715 | -
SBTpts: D sorbitol transport via PEPPyr PTS | Phosphoenolpyruvate [cytoplasm] + D-glucitol [extracellular] → Pyruvate [cytoplasm] + D-Sorbitol 6-phosphate [cytoplasm] | several | - | unknown genes and HMPREF0506_RS01715 and unknown gene | -
SERt2r: L-serine reversible transport via proton symport | H+ [extracellular] + L-serine [extracellular] ⇌ H+ [cytoplasm] + L-serine [cytoplasm] | several | - | HMPREF0506_RS06125 or HMPREF0506_RS09175 | -
SHEMEabc: Siroheme transport via ABC system | ATP [cytoplasm] + H2O [cytoplasm] + Siroheme [extracellular] → ADP [cytoplasm] + H+ [cytoplasm] + phosphate [cytoplasm] + Siroheme [cytoplasm] | several | - | - | -
SO4t2: sulfate transport in via proton symport | H+ [extracellular] + sulfate [extracellular] ⇌ H+ [cytoplasm] + sulfate [cytoplasm] | several | - | - | -
SPMDabc: spermidine transport via ABC system | ATP [cytoplasm] + H2O [cytoplasm] + Spermidine [extracellular] → ADP [cytoplasm] + H+ [cytoplasm] + phosphate [cytoplasm] + Spermidine [cytoplasm] | several | 3.6.3.31 | unknown gene and (HMPREF0506_RS02065 or HMPREF0506_RS05820) and (HMPREF0506_RS05810 or HMPREF0506_RS02060) and (HMPREF0506_RS02055 or HMPREF0506_RS05805) and (HMPREF0506_RS02050 or HMPREF0506_RS05815) and unknown genes | -
STYSabc: stachyose transport via ABC system (import) | ATP [cytoplasm] + H2O [cytoplasm] + Stachyose [extracellular] → ADP [cytoplasm] + H+ [cytoplasm] + phosphate [cytoplasm] + Stachyose [cytoplasm] | several | - | - | -
SUCCt2r: succinate transport via proton symport | H+ [extracellular] + Succinate [extracellular] ⇌ H+ [cytoplasm] + Succinate [cytoplasm] | several | - | - | -
SUCpts: sucrose transport via PEP:Pyr PTS | Phosphoenolpyruvate [cytoplasm] + Sucrose [extracellular] → Pyruvate [cytoplasm] + Sucrose 6-phosphate [cytoplasm] | several | 2.7.1.69 | HMPREF0506_RS01715 and HMPREF0506_RS08135 and HMPREF0506_RS08135 and unknown gene | -
THMabc: thiamine transport via ABC system | ATP [cytoplasm] + H2O [cytoplasm] + Thiamin [extracellular] → ADP [cytoplasm] + H+ [cytoplasm] + phosphate [cytoplasm] + Thiamin [cytoplasm] | several | - | HMPREF0506_RS07830 and HMPREF0506_RS07835 and unknown gene | -
TREpts: trehalose transport via PEP:Pyr PTS | Phosphoenolpyruvate [cytoplasm] + Trehalose [extracellular] → Pyruvate [cytoplasm] + alpha,alpha-Trehalose 6-phosphate [cytoplasm] | several | 2.7.1.69 | unknown gene and HMPREF0506_RS01715 and HMPREF0506_RS04840 and HMPREF0506_RS04840 | -
TRPt2r: L-tryptophan reversible transport via proton symport | H+ [extracellular] + L-tryptophan [extracellular] ⇌ H+ [cytoplasm] + L-tryptophan [cytoplasm] | several | - | - | -
TYRt2r: L-tyrosine reversible transport via proton symport | H+ [extracellular] + L-tyrosine [extracellular] ⇌ H+ [cytoplasm] + L-tyrosine [cytoplasm] | several | - | - | -
URAt2: uracil transport in via proton symport | H+ [extracellular] + uracil [extracellular] → H+ [cytoplasm] + uracil [cytoplasm] | several | - | HMPREF0506_RS09120 | -
VALt2r: L-valine reversible transport via proton symport | H+ [extracellular] + L-valine [extracellular] ⇌ H+ [cytoplasm] + L-valine [cytoplasm] | several | - | HMPREF0506_RS07030 or HMPREF0506_RS03465 | -
VALt4: L-Valine Transport in via Sodium Symport | Sodium [extracellular] + L-valine [extracellular] → Sodium [cytoplasm] + L-valine [cytoplasm] | several | - | 491076.4.1406_27.peg or 491076.4.428_27.peg | -
XANt2r: xanthine transport in via proton symport | H+ [extracellular] + Xanthine [extracellular] ⇌ H+ [cytoplasm] + Xanthine [cytoplasm] | several | - | 491076.4.236.peg | -
r2137: Major Facilitator(MFS) TCDB:2.A.1.14.6 | Chloride [extracellular] ⇌ Chloride [cytoplasm] | several | - | - | -
t7ACZP: 7-Aminoclonazepam transport, reversible, hypothetical reaction | 7-Aminoclonazepam [extracellular] ⇌ 7-Aminoclonazepam [cytoplasm] | several | - | - | -
tANZP: 7-Amino Nitrozepam transport, reversible, hypothetical reaction | 7-Amino Nitrozepam [extracellular] ⇌ 7-Amino Nitrozepam [cytoplasm] | several | - | - | -
tCAP: Chloramphenicol transport, reversible, hypothetical reaction | Chloramphenicol [extracellular] ⇌ Chloramphenicol [cytoplasm] | several | - | - | -
tCZP: Clonazepam transport, reversible, hypothetical reaction | Clonazepam [extracellular] ⇌ Clonazepam [cytoplasm] | several | - | - | -
tDHNA: Transport of 1,4-Dihydroxy-2-naphthoate, hypothetical reaction | 1,4-Dihydroxy-2-naphthoate [extracellular] ⇌ 1,4-Dihydroxy-2-naphthoate [cytoplasm] | several | - | - | -
tNCAP: Nitrosochloramphenicol transport, reversible, hypothetical reaction | Nitrosochloramphenicol [extracellular] ⇌ Nitrosochloramphenicol [cytoplasm] | several | - | - | -
tNZP: Nitrazepam transport, reversible, hypothetical reaction | Nitrazepam, Benzalin, Neozepam [extracellular] ⇌ Nitrazepam, Benzalin, Neozepam [cytoplasm] | several | - | - | -
Cuabc: Copper transport via ABC system | ATP [cytoplasm] + Cu2+ [extracellular] + H2O [cytoplasm] → ADP [cytoplasm] + Cu2+ [cytoplasm] + H+ [cytoplasm] + phosphate [cytoplasm] | several | 3.6.3.4 | HMPREF0506_RS08720 or HMPREF0506_RS02925 | -
Cut1: Copper export via ATPase | ATP [cytoplasm] + Cu2+ [cytoplasm] + H2O [cytoplasm] → ADP [cytoplasm] + Cu2+ [extracellular] + H+ [cytoplasm] + phosphate [cytoplasm] | several | 3.6.3, 3.6.3.4 | HMPREF0506_RS08720 or HMPREF0506_RS02925 | -
FOLABCCte: Folate Transport by ABCa11 | ATP [cytoplasm] + Folate [cytoplasm] + H2O [cytoplasm] → ADP [cytoplasm] + Folate [extracellular] + H+ [cytoplasm] + phosphate [cytoplasm] | several | - | 491076.4.1480_27.peg or 491076.4.1481_27.peg or 491076.4.1482_26.peg or 491076.4.1640_25.peg | -
FOLt: Folate Transport via Proton Symport | Folate [extracellular] + H+ [extracellular] ⇌ Folate [cytoplasm] + H+ [cytoplasm] | several | - | - | -
MG2abc: magnesium transport via ABC system | ATP [cytoplasm] + H2O [cytoplasm] + magnesium [extracellular] → ADP [cytoplasm] + H+ [cytoplasm] + magnesium [cytoplasm] + phosphate [cytoplasm] | several | 3.6.3.2 | - | -
MGt5: magnesium transport in/out via permease (no H+) | magnesium [cytoplasm] ⇌ magnesium [extracellular] | several | - | HMPREF0506_RS08595 | -